eciML1515-isozyme (HanhanXioyoge/ECOMAP): Inorganic Ion Transport and Metabolism
Organism: Escherichia coli str. K-12 substr. MG1655
113 reactions and 71 genes.
The model file names no subsystems; reactions are grouped by the subsystem or pathway that their identifiers have in BiGG, VMH, KEGG or MetaCyc, so a group may be only a fragment of its pathway.

reaction | equation | compartment | EC | gene rule | PMID
Silver transport out via proton antiport | Silver [cytosol] + H+ [extracellular space] → Silver [extracellular space] + H+ [cytosol] | several | - | cusC and cusB and cusF and cusA | -
Aminoalkylphosphonate N-acetyltransferase | Acetyl-CoA + Aminomethylphosphonate + 1.00719 prot_pool → 2-N-acetamidomethylphosphonate + CoA | cytosol | - | phnO | -
Aerobactin reductase | 2 Aerobactin + FADH2 → 2 Aerobactin minus Fe3 + FAD + 2 Fe2+ + 2 H+ | cytosol | - | - | -
Aerobactin secretion (to periplasm) | Aerobactin minus Fe3 [cytosol] + H+ [periplasm] → Aerobactin minus Fe3 [periplasm] + H+ [cytosol] | several | - | - | -
Iron (Fe+2) transport out via proton antiport (periplasm) | Fe2+ [cytosol] + H+ [periplasm] → Fe2+ [periplasm] + H+ [cytosol] | several | - | fieF | -
Iron (II) transport via ABC system (periplasm) | ATP [cytosol] + Fe2+ [periplasm] + H2O [cytosol] + 5.28061 prot_pool [cytosol] → ADP [cytosol] + Fe2+ [cytosol] + H+ [cytosol] + Phosphate [cytosol] | several | - | feoB | -
Iron (II) transport in via proton symport (periplasm) | Fe2+ [periplasm] + H+ [periplasm] → Fe2+ [cytosol] + H+ [cytosol] | several | - | mntH | -
Iron (+2) transport in via permease (no H+) | Fe2+ [periplasm] → Fe2+ [cytosol] | several | - | zupT | -
Aerobactin reductase | 2 Aerobactin + Reduced → 2 Aerobactin minus Fe3 + 2 Fe2+ + FMN + 2 H+ | cytosol | - | - | -
Aerobactin reductase | 2 Aerobactin + Reduced riboflavin → 2 Aerobactin minus Fe3 + 2 Fe2+ + 2 H+ + Riboflavin | cytosol | - | - | -
Aerobactin Fe-loading reaction (spontaneous) | Aerobactin minus Fe3 + Iron (Fe3+) → Aerobactin | extracellular space | - | - | -
Chloride transport out via proton antiport (2:1) (periplasm) | 2 Chloride [periplasm] + H+ [cytosol] → 2 Chloride [cytosol] + H+ [periplasm] | several | - | clcA | -
Chloride ion transport in via diffusion (periplasm) | Chloride [periplasm] → Chloride [cytosol] | several | - | clcB | -
Coprogen(Fe(III)) reductase | 2 Coprogen + FADH2 → 2 Coprogen unloaded (no Fe(III)) + FAD + 2 Fe2+ + 2 H+ | cytosol | - | - | -
Coprogen unloaded secretion | Coprogen unloaded (no Fe(III)) [cytosol] + H+ [periplasm] → Coprogen unloaded (no Fe(III)) [periplasm] + H+ [cytosol] | several | - | - | -
Coprogen unloaded secretion (extracellular) | Coprogen unloaded (no Fe(III)) [periplasm] + H+ [periplasm] → Coprogen unloaded (no Fe(III)) [extracellular space] + H+ [cytosol] | several | - | - | -
Coprogen Fe-loading reaction (spontaneaous) | Coprogen unloaded (no Fe(III)) + Iron (Fe3+) → Coprogen | extracellular space | - | - | -
Coprogen(Fe(III)) reductase | 2 Coprogen + Reduced → 2 Coprogen unloaded (no Fe(III)) + 2 Fe2+ + FMN + 2 H+ | cytosol | - | - | -
Coprogen(Fe(III)) reductase | 2 Coprogen + Reduced riboflavin → 2 Coprogen unloaded (no Fe(III)) + 2 Fe2+ + 2 H+ + Riboflavin | cytosol | - | - | -
Copper (Cu +1) ABC transporter (periplasm) | ATP [cytosol] + Cu+ [cytosol] + H2O [cytosol] + 0.0638626 prot_pool [cytosol] → ADP [cytosol] + Cu+ [periplasm] + H+ [cytosol] + Phosphate [cytosol] | several | 3.6.3.54 | copA | -
Cuprous Oxidase (Cu+1) | 4 Cu+ [periplasm] + 4 H+ [periplasm] + O2 [periplasm] + 0.00340504 prot_pool [cytosol] → 4 Copper [periplasm] + 2 H2O [periplasm] | several | 1.16.3 | cueO | -
Copper transport in via permease (no H+) | Copper [periplasm] → Copper [cytosol] | several | - | zupT | -
Copper (Cu+2) ABC transporter (periplasm) | ATP [cytosol] + Copper [cytosol] + H2O [cytosol] + 2.55595 prot_pool [cytosol] → ADP [cytosol] + Copper [periplasm] + H+ [cytosol] + Phosphate [cytosol] | several | 3.6.3.4 | zntA | -
Cyanide sulfurtransferase (periplasmic) | Hydrogen cyanide [periplasm] + Thiosulfate [periplasm] + 0.0122596 prot_pool [cytosol] → H+ [periplasm] + Sulfite [periplasm] + Thiocyanate [periplasm] | several | 2.8.1.1 | pspE | -
23dhbsz3 Fe III transport via ABC system periplasm | ATP [cytosol] + 2-3-dihydroxybenzoylserine trimer-Fe-III [periplasm] + H2O [cytosol] + 0.0125488 prot_pool [cytosol] → ADP [cytosol] + 2-3-dihydroxybenzoylserine trimer-Fe-III [cytosol] + H+ [cytosol] + Phosphate [cytosol] | several | - | fepC and fepG and fepD and fepB | -
Fe(III)-(2,3-dihydroxybenzoylserine)3 reductase via NADPH | 2 2-3-dihydroxybenzoylserine trimer-Fe-III + NADPH + 674.834 prot_pool → 2 2-3-dihydroxybenzoylserine trimer + 2 Fe2+ + 3 H+ + NADP+ | cytosol | - | nfeF | -
FMNH2-dependent monooxygenase | Reduced + Isethionic acid + O2 + 53.9225 prot_pool → FMN + Glycolaldehyde + H2O + H+ + Sulfite | cytosol | 1.14.14.5 | ssuD | -
FMNH2-dependent monooxygenase (methanesulfonate) | Reduced + Methanesulfonate + O2 + 53.9225 prot_pool → Formaldehyde + FMN + H2O + H+ + Sulfite | cytosol | 1.14.14.34, 1.14.14.5 | ssuD | -
FMNH2-dependent monooxygenase (ethanesulfonate) | Ethanesulfonate + Reduced + O2 + 53.9225 prot_pool → Acetaldehyde + FMN + H2O + H+ + Sulfite | cytosol | - | ssuD | -
FMNH2-dependent monooxygenase (butanesulfonate) | Butanesulfonate + Reduced + O2 + 53.9225 prot_pool → Butanal + FMN + H2O + H+ + Sulfite | cytosol | 1.14.14.5 | ssuD | -
FMNH2-dependent monooxygenase (sulfoacetate) | Reduced + O2 + Sulfoacetate + 53.9225 prot_pool → FMN + Glyoxylate + H2O + H+ + Sulfite | cytosol | - | ssuD | -
Ferric-dicitrate reductase via nadph | 2 Fe(III)dicitrate + NADPH + 674.834 prot_pool → 4 Citrate + 2 Fe2+ + H+ + NADP+ | cytosol | - | nfeF | -
Iron transport from ferric-dicitrate via ABC system (periplasm) | ATP [cytosol] + Fe(III)dicitrate [periplasm] + H2O [cytosol] + 0.991463 prot_pool [cytosol] → ADP [cytosol] + 2 Citrate [cytosol] + Iron (Fe3+) [cytosol] + H+ [cytosol] + Phosphate [cytosol] | several | - | fecE and fecD and fecC and fecB | -
Dicitrate Fe(III) binding (spontaneous) | 2 Citrate + Iron (Fe3+) → Fe(III)dicitrate | extracellular space | - | - | -
Ferric-dicitrate transport via ABC system (periplasm) | ATP [cytosol] + Fe(III)hydroxamate [periplasm] + H2O [cytosol] + 9.89017 prot_pool [cytosol] → ADP [cytosol] + Fe(III)hydroxamate [cytosol] + H+ [cytosol] + Phosphate [cytosol] | several | - | fhuC and fhuD and fhuB | -
Fe(III)hydroxamate reductase | FADH2 + 2 Fe(III)hydroxamate → FAD + 2 Fe2+ + 2 Fe(III)hydoxamate, unloaded + 2 H+ | cytosol | - | - | -
Fe(III)hydroxamate unloaded secretion | Fe(III)hydoxamate, unloaded [cytosol] + H+ [periplasm] → Fe(III)hydoxamate, unloaded [periplasm] + H+ [cytosol] | several | - | - | -
Fe(III)hydroxamate unloaded secretion (extracellular) | Fe(III)hydoxamate, unloaded [periplasm] + H+ [periplasm] → Fe(III)hydoxamate, unloaded [extracellular space] + H+ [cytosol] | several | - | - | -
Fe(III) hydroxamate Fe-loading reaction (spontaneaous) | Iron (Fe3+) + Fe(III)hydoxamate, unloaded → Fe(III)hydroxamate | extracellular space | - | - | -
Fe(III)hydroxamate reductase | 2 Fe(III)hydroxamate + Reduced → 2 Fe2+ + 2 Fe(III)hydoxamate, unloaded + FMN + 2 H+ | cytosol | - | - | -
Fe(III)hydroxamate reductase | 2 Fe(III)hydroxamate + Reduced riboflavin → 2 Fe2+ + 2 Fe(III)hydoxamate, unloaded + 2 H+ + Riboflavin | cytosol | - | - | -
Iron (III) transport via ABC system (periplasm to cytoplasm) | ATP [cytosol] + Iron (Fe3+) [periplasm] + H2O [cytosol] → ADP [cytosol] + Iron (Fe3+) [cytosol] + H+ [cytosol] + Phosphate [cytosol] | several | 3.6.3.30 | - | -
Ferrichrome transport via ABC system (periplasm) | ATP [cytosol] + Ferrichrome [periplasm] + H2O [cytosol] + 3.50028 prot_pool [cytosol] → ADP [cytosol] + Ferrichrome [cytosol] + H+ [cytosol] + Phosphate [cytosol] | several | 3.6.3.34 | fhuB and fhuD and fhuC | -
Ferrichrome reductase | FADH2 + 2 Ferrichrome → FAD + 2 Fe2+ + 2 Ferrichrome minus + 2 H+ | cytosol | - | - | -
Ferrichrome (minus Fe) secretion (to periplasm) | Ferrichrome minus [cytosol] + H+ [periplasm] → Ferrichrome minus [periplasm] + H+ [cytosol] | several | - | - | -
Ferrichrome (minus Fe) secretion (to extracellular) | Ferrichrome minus [periplasm] + H+ [periplasm] → Ferrichrome minus [extracellular space] + H+ [cytosol] | several | - | - | -
Ferrichrome Fe(III)-loading reaction (spontaneous) | Iron (Fe3+) + Ferrichrome minus → Ferrichrome | extracellular space | - | - | -
Ferrichrome reductase | 2 Ferrichrome + Reduced → 2 Fe2+ + 2 Ferrichrome minus + FMN + 2 H+ | cytosol | - | - | -
Ferrichrome reductase | 2 Ferrichrome + Reduced riboflavin → 2 Fe2+ + 2 Ferrichrome minus + 2 H+ + Riboflavin | cytosol | - | - | -
Fe-enterobactin transport via ABC system (periplasm) | ATP [cytosol] + Fe-enterobactin [periplasm] + H2O [cytosol] + 1.11415 prot_pool [cytosol] → ADP [cytosol] + Fe-enterobactin [cytosol] + H+ [cytosol] + Phosphate [cytosol] | several | 3.6.3.34 | fepG and fepB and fepD and fepC | -
Enterochelin Esterase (Fe containing) | Fe-enterobactin + H2O + 0.362479 prot_pool → 2-3-dihydroxybenzoylserine trimer-Fe-III | cytosol | - | fes | -
Fe-enterobactin reduction (Fe(III)-unloading) | FADH2 + 2 Fe-enterobactin → 2 Enterochelin + FAD + 2 Fe2+ + 2 H+ | cytosol | - | - | -
Enterochelin Esterase | Enterochelin + 3 H2O + 0.370459 prot_pool → 3 2,3-dihydroxybenzoylserine + 3 H+ | cytosol | 3.1.1 | fes | -
Fe-enterobactin reduction (Fe(III)-unloading) | 2 Fe-enterobactin + Reduced → 2 Enterochelin + 2 Fe2+ + FMN + 2 H+ | cytosol | - | - | -
Fe-enterobactin reduction (Fe(III)-unloading) | 2 Fe-enterobactin + Reduced riboflavin → 2 Enterochelin + 2 Fe2+ + 2 H+ + Riboflavin | cytosol | - | - | -
Fe-enterobactin reduction via nadph | 2 Fe-enterobactin + NADPH + 674.834 prot_pool → 2 Enterochelin + 2 Fe2+ + H+ + NADP+ | cytosol | - | nfeF | -
Enterochelin transport (secretion periplasm) | Enterochelin [periplasm] + H+ [periplasm] → Enterochelin [extracellular space] + H+ [cytosol] | several | - | tolC | -
Enterobactin Fe(III) binding (spontaneous) | Enterochelin + Iron (Fe3+) → Fe-enterobactin | extracellular space | - | - | -
Ferroxamine transport via ABC system (periplasm) | ATP [cytosol] + Generic ferrioxamine-Fe-III [periplasm] + H2O [cytosol] + 7.00335 prot_pool [cytosol] → ADP [cytosol] + Generic ferrioxamine-Fe-III [cytosol] + H+ [cytosol] + Phosphate [cytosol] | several | - | fhuD and fhuB and fhuC | -
Ferroxamine reductase | FADH2 + 2 Generic ferrioxamine-Fe-III + 7.50452 prot_pool → FAD + 2 Fe2+ + 2 Ferroxamine minus Fe(3) + 2 H+ | cytosol | - | fhuF | -
Ferroxamine (minus Fe3) secretion (to periplasm) | Ferroxamine minus Fe(3) [cytosol] + H+ [periplasm] → Ferroxamine minus Fe(3) [periplasm] + H+ [cytosol] | several | - | - | -
Ferroxamine (minus Fe3) secretion (to extracellular) | Ferroxamine minus Fe(3) [periplasm] + H+ [periplasm] → Ferroxamine minus Fe(3) [extracellular space] + H+ [cytosol] | several | - | - | -
Ferroxamine Fe3-loading reaction (spontaneous) | Iron (Fe3+) + Ferroxamine minus Fe(3) → Generic ferrioxamine-Fe-III | extracellular space | - | - | -
Ferroxamine reductase | 2 Generic ferrioxamine-Fe-III + Reduced + 7.50452 prot_pool → 2 Fe2+ + 2 Ferroxamine minus Fe(3) + FMN + 2 H+ | cytosol | - | fhuF | -
Ferroxamine reductase | 2 Generic ferrioxamine-Fe-III + Reduced riboflavin + 6.21922 prot_pool → 2 Fe2+ + 2 Ferroxamine minus Fe(3) + 2 H+ + Riboflavin | cytosol | - | fhuF | -
Hydrogen sulfide oxidation | Hydrogen sulfide + 2 O2 → 2 H+ + Sulfate | cytosol | - | - | -
Mercury (Hg+2) ABC transporter (periplasm) | ATP [cytosol] + H2O [cytosol] + Mercury charged 2 [cytosol] + 27.1415 prot_pool [cytosol] → ADP [cytosol] + H+ [cytosol] + Mercury charged 2 [periplasm] + Phosphate [cytosol] | several | - | zntA | -
Mercury (Hg+2) transport out via proton antiport (periplasm) | H+ [periplasm] + Mercury charged 2 [cytosol] → H+ [cytosol] + Mercury charged 2 [periplasm] | several | - | fieF | -
Nitrious oxide transport (diffusion) | Nitrous oxide [periplasm] ⇌ Nitrous oxide [cytosol] | several | - | - | -
Sodium proton antiporter (H:NA is 1.5) (periplasm) | 3 H+ [periplasm] + 2 Sodium [cytosol] → 3 H+ [cytosol] + 2 Sodium [periplasm] | several | - | nhaB | -
Sodium proton antiporter (H:NA is 2) (periplasm) | 2 H+ [periplasm] + Sodium [cytosol] → 2 H+ [cytosol] + Sodium [periplasm] | several | - | nhaA | -
Sodium transport out via proton antiport (cytoplasm to periplasm) | H+ [periplasm] + Sodium [cytosol] → H+ [cytosol] + Sodium [periplasm] | several | - | mdfA or chaA | -
Ammonia reversible transport (periplasm) | Ammonium [periplasm] ⇌ Ammonium [cytosol] | several | - | amtB | -
NO transport (diffusion) | Nitric oxide [periplasm] ⇌ Nitric oxide [cytosol] | several | - | - | -
O2 transport via diffusion (periplasm) | O2 [periplasm] ⇌ O2 [cytosol] | several | - | - | -
Phosphate reversible transport via symport (periplasm) | H+ [periplasm] + Phosphate [periplasm] → H+ [cytosol] + Phosphate [cytosol] | several | - | pitA or pitB | -
Phosphate export via facillated diffusion (periplasm) | Phosphate [cytosol] → Phosphate [periplasm] | several | - | yjbB | -
Phosphate transport via ABC system (uptake, periplasm) | ATP [cytosol] + H2O [cytosol] + Phosphate [periplasm] + 2.01523 prot_pool [cytosol] → ADP [cytosol] + H+ [cytosol] + 2 Phosphate [cytosol] | several | 3.6.3.27 | pstB and pstC and pstS and pstA | -
Selenate reductase | Menaquinol 8 + Selenate + 2.37215 prot_pool → H2O + Menaquinone 8 + Selenite | cytosol | - | ynfG and ynfH and ynfF and ynfE | -
Selenate glutathione reductase | 4 Reduced glutathione + 2 H+ + Selenite → Selenodiglutathione + Oxidized glutathione + 3 H2O | cytosol | - | - | -
Selenate glutathione reductase II | Selenodiglutathione + H+ + NADPH → Glutathiolselenolate + Reduced glutathione + NADP+ | cytosol | - | - | -
Selenate glutathione reductase III | Glutathiolselenolate + NADPH → Reduced glutathione + NADP+ + Selenide | cytosol | - | - | -
Arsenate reductase | Arsenate + 2 Reduced glutathione + 0.0201579 prot_pool → Arsenite + Oxidized glutathione + H2O | cytosol | 1.20.4.1 | grxB and arsC | -
SO2 transport via diffusion (periplasm) | Sulfur dioxide [periplasm] ⇌ Sulfur dioxide [cytosol] | several | - | - | -
Sulfate transport in via proton symport (periplasm to cytoplasm) | H+ [periplasm] + Sulfate [periplasm] → H+ [cytosol] + Sulfate [cytosol] | several | - | cysZ | -
Tungstate transport via ABC system (periplasm) | ATP [cytosol] + H2O [cytosol] + Tungstate [periplasm] + 0.775019 prot_pool [cytosol] → ADP [cytosol] + H+ [cytosol] + Phosphate [cytosol] + Tungstate [cytosol] | several | 3.6.3.55 | modB and modC and modA | -
Calcium (Ca+2) transport out via proton antiport (periplasm) | Calcium [cytosol] + H+ [periplasm] → Calcium [periplasm] + H+ [cytosol] | several | - | chaA | -
Calcium / sodium antiporter (1:1) (reversible) | Calcium [periplasm] + Sodium [cytosol] → Calcium [cytosol] + Sodium [periplasm] | several | - | yrbG | -
Calcium / sodium antiporter (1:1) | Calcium [cytosol] + Sodium [periplasm] → Calcium [periplasm] + Sodium [cytosol] | several | - | yrbG | -
Cadmium (Cd+2) ABC transporter (periplasm) | ATP [cytosol] + Cadmium [cytosol] + H2O [cytosol] + 0.746991 prot_pool [cytosol] → ADP [cytosol] + Cadmium [periplasm] + H+ [cytosol] + Phosphate [cytosol] | several | 3.6.3.46, 3.6.3.3 | zntA | -
Cadmium (+2) transport in via permease (no H+) | Cadmium [periplasm] → Cadmium [cytosol] | several | - | zupT | -
Cadmium (Cd+2) transport out via proton antiport (periplasm) | Cadmium [cytosol] + H+ [periplasm] → Cadmium [periplasm] + H+ [cytosol] | several | - | fieF or zitB | -
Cobalt (Co+2) ABC transporter (periplasm) | ATP [cytosol] + Co2+ [cytosol] + H2O [cytosol] + 10353.4 prot_pool [cytosol] → ADP [cytosol] + Co2+ [periplasm] + H+ [cytosol] + Phosphate [cytosol] | several | - | zntA | -
Cobalt transport in via permease (no H+) | Co2+ [periplasm] → Co2+ [cytosol] | several | - | zupT or corA | -
Cobalt (Co+2) transport out via proton antiport (periplasm) | Co2+ [cytosol] + H+ [periplasm] → Co2+ [periplasm] + H+ [cytosol] | several | - | zitB or fieF | -
Potassium transport in via proton symport (periplasm) | H+ [periplasm] + Potassium [periplasm] → H+ [cytosol] + Potassium [cytosol] | several | - | (trkH and sapD and trkA) or kch or (sapD and trkG and trkA) or kup | -
Potassium transport out via proton antiport (periplasm) | H+ [periplasm] + Potassium [cytosol] → H+ [cytosol] + Potassium [periplasm] | several | - | kefB or kefC or chaA or mdfA | -
Magnesium (Mg+2) transport in/out via proton antiport (periplasm) | 2 H+ [cytosol] + Magnesium [periplasm] → 2 H+ [periplasm] + Magnesium [cytosol] | several | - | - | -
Magnesium (Mg+2) transport in/out via proton antiport (periplasm) (reversible) | 2 H+ [periplasm] + Magnesium [cytosol] → 2 H+ [cytosol] + Magnesium [periplasm] | several | - | - | -
Magnesium (+2) transport in via diffusion | Magnesium [periplasm] → Magnesium [cytosol] | several | - | corA | -
Magnesium (Mg+2) ABC transporter (ubtake, periplasm) | ATP [cytosol] + H2O [cytosol] + Magnesium [periplasm] + 130.481 prot_pool [cytosol] → ADP [cytosol] + H+ [cytosol] + Magnesium [cytosol] + Phosphate [cytosol] | several | 3.6.3.2 | mgtA | -
Manganese (Mn+2) transport out via proton antiport (periplasm) | H+ [periplasm] + Manganese [cytosol] → H+ [cytosol] + Manganese [periplasm] | several | - | fieF or zitB | -
Manganese transport in via permease (no H+) | Manganese [periplasm] → Manganese [cytosol] | several | - | zupT | -
Nickle (Ni+2) ABC transporter (periplasm) | ATP [cytosol] + H2O [cytosol] + Nickel [cytosol] + 1.39089 prot_pool [cytosol] → ADP [cytosol] + H+ [cytosol] + Nickel [periplasm] + Phosphate [cytosol] | several | 3.6.3.24 | zntA | -
Nickel (+2) transport in via permease (no H+) | Nickel [periplasm] → Nickel [cytosol] | several | - | corA | -
Nickle (Ni+2) transport out via proton antiport (periplasm) | H+ [periplasm] + Nickel [cytosol] → H+ [cytosol] + Nickel [periplasm] | several | - | fieF or zitB | -
Nitrite transport in via proton symport, reversible (periplasm) | H+ [periplasm] + Nitrite [periplasm] → H+ [cytosol] + Nitrite [cytosol] | several | - | narK or nirC | -
Nitrite transport in via proton symport, reversible (periplasm) (reversible) | H+ [cytosol] + Nitrite [cytosol] → H+ [periplasm] + Nitrite [periplasm] | several | - | narK or nirC | -
Nitrate transport in via nitrite antiport (periplasm) | Nitrite [cytosol] + Nitrate [periplasm] → Nitrite [periplasm] + Nitrate [cytosol] | several | - | narK or narU | -
Zinc (Zn+2) ABC transporter, efflux (periplasm) | ATP [cytosol] + H2O [cytosol] + Zinc [cytosol] + 0.0711481 prot_pool [cytosol] → ADP [cytosol] + H+ [cytosol] + Phosphate [cytosol] + Zinc [periplasm] | several | 3.6.3.5 | zntA | -
Zinc transport in via permease (no H+) | Zinc [periplasm] → Zinc [cytosol] | several | - | zupT | -
Zinc (Zn+2) transport out via proton antiport (periplasm) | H+ [periplasm] + Zinc [cytosol] → H+ [cytosol] + Zinc [periplasm] | several | - | fieF or zitB | -
Zinc (Zn+2) transport via ABC system (periplasm) | ATP [cytosol] + H2O [cytosol] + Zinc [periplasm] + 0.134231 prot_pool [cytosol] → ADP [cytosol] + H+ [cytosol] + Phosphate [cytosol] + Zinc [cytosol] | several | 3.6.3.5 | znuB and znuC and znuA | -